adenine and adenosine salvage II in an organism or community that the file does not name
Subsystem of ecoli_k12_genome (kshitijtandon/fisabio-gapseq-workshop), a genome-scale metabolic model of an organism or community that the file does not name. It holds 6 reactions and 6 genes.

reaction | equation | compartment | EC | gene rule | PMID
Adenosine ribohydrolase | H2O + Adenosine -> Adenine + D-Ribose | cytosol | 3.2.2.7 | NP_414571.1 or NP_415184.1 or NP_416667.1 | -
AMP:diphosphate phospho-D-ribosyltransferase | Adenine + PRPP -> PPi + H+ + AMP | cytosol | 2.4.2.7 | NP_414667.4 or NP_415002.1 | -
Adenosine ribohydrolase | H2O + Adenosine <-> Adenine + beta-D-Ribofuranose | cytosol | 3.2.2.7 | NP_414571.1 or NP_415184.1 or NP_416667.1 | -
GMP:diphosphate 5-phospho-alpha-D-ribosyltransferase | PRPP + Guanine -> PPi + H+ + GMP | cytosol | 2.4.2.22 | NP_414667.4 or NP_414773.1 or NP_415002.1 | -
1-(5'-Phosphoribosyl)-5-amino-4-imidazolecarboxamide:pyrophosphate phosphoribosyltransferase | PRPP + 5-Amino-4-imidazolecarboxyamide -> PPi + H+ + AICAR | cytosol | 2.4.2.7 | NP_415002.1 | -
adenine phosphoribosyltransferase | PPi + H+ + AICAR <-> PRPP + C04051 | cytosol | 2.4.2.7 | NP_415002.1 | -